A KEGG organism pathway
Organism: Clostridium botulinum B Eklund 17B (NRP) (Prokaryotes > Bacteria > Clostridia > Clostridium)
Projected from a reference pathway through KEGG orthologs, so not all of it need apply to this organism.

Reactions
Nicotinate D-ribonucleotide <=> Deamino-NAD+. ATP + Nicotinate D-ribonucleotide <=> Diphosphate + Deamino-NAD+ (R03005, EC 2.7.7.18). Catalysed by nicotinate-nucleotide adenylyltransferase: nadD (CLL_A0583).
Deamino-NAD+ => NAD+. ATP + Deamino-NAD+ + L-Glutamine + H2O <=> AMP + Diphosphate + NAD+ + L-Glutamate (R00257, EC 6.3.5.1). Catalysed by NAD+ synthase (glutamine-hydrolysing): nadE (CLL_A1089).
Nicotinate D-ribonucleotide <=> Nicotinate. Nicotinate D-ribonucleotide + Diphosphate + ADP + Orthophosphate <=> Nicotinate + 5-Phospho-alpha-D-ribose 1-diphosphate + ATP + H2O + H+ (R01724, EC 6.3.4.21). Catalysed by nicotinate phosphoribosyltransferase: CLL_A2878.
Nicotinate D-ribonucleotide => Nicotinate D-ribonucleoside. Nicotinate D-ribonucleotide + H2O <=> Nicotinate D-ribonucleoside + Orthophosphate (R03346, EC 3.1.3.5). Catalysed by 5'-nucleotidase: CLL_A1838; 5'/3'-nucleotidase: surE (CLL_A2994); 5'-nucleotidase / UDP-sugar diphosphatase: CLL_A2858.
Nicotinate D-ribonucleoside <=> Nicotinate. Nicotinate D-ribonucleoside + Orthophosphate <=> Nicotinate + alpha-D-Ribose 1-phosphate + H+ (R02295, EC 2.4.2.1). Catalysed by purine-nucleoside phosphorylase: CLL_A1703; purine-nucleoside phosphorylase: deoD (CLL_A1585), deoD (CLL_A2969).
Nicotinamide D-ribonucleotide <=> NAD+. ATP + Nicotinamide D-ribonucleotide <=> Diphosphate + NAD+ (R00137, EC 2.7.7.18). Catalysed by nicotinate-nucleotide adenylyltransferase: nadD.
NAD+ => NADP+. ATP + NAD+ <=> ADP + NADP+ (R00104, EC 2.7.1.23). Catalysed by NAD+ kinase: CLL_A2399.
NAD+ => Nicotinamide. NAD+ + Histone N6-acetyl-L-lysine + H2O <=> Nicotinamide + Histone-L-lysine + O-Acetyl-ADP-ribose + H+ (R10633, EC 2.3.1.286). Catalysed by NAD-dependent protein deacetylase/lipoamidase: CLL_A3387.
NAD+ => Nicotinamide. NAD+ + Protein N6-acetyl-L-lysine + H2O <=> Nicotinamide + Protein lysine + O-Acetyl-ADP-ribose + H+ (R10634, EC 2.3.1.286). Catalysed by NAD-dependent protein deacetylase/lipoamidase: CLL_A3387.
Nicotinamide D-ribonucleotide <=> Nicotinamide. Nicotinamide D-ribonucleotide + Diphosphate <=> Nicotinamide + 5-Phospho-alpha-D-ribose 1-diphosphate (R01271, EC 2.4.2.12). Catalysed by nicotinamide phosphoribosyltransferase: CLL_A1660.
Nicotinamide D-ribonucleotide => Nicotinate D-ribonucleotide. Nicotinamide D-ribonucleotide + H2O <=> Nicotinate D-ribonucleotide + Ammonia (R02322, EC 3.5.1.42). Catalysed by nicotinamide-nucleotide amidase: CLL_A3395.
Nicotinamide D-ribonucleotide => Nicotinamide-beta-riboside. Nicotinamide D-ribonucleotide + H2O <=> Nicotinamide-beta-riboside + Orthophosphate (R02323, EC 3.1.3.5). Catalysed by 5'-nucleotidase: CLL_A1838; 5'/3'-nucleotidase: surE; 5'-nucleotidase / UDP-sugar diphosphatase: CLL_A2858.
Nicotinamide-beta-riboside <=> Nicotinamide. Nicotinamide-beta-riboside + Orthophosphate <=> Nicotinamide + alpha-D-Ribose 1-phosphate (R02294, EC 2.4.2.1). Catalysed by purine-nucleoside phosphorylase: CLL_A1703; purine-nucleoside phosphorylase: deoD.

The pathway described above: Nicotinate and nicotinamide metabolism - Clostridium botulinum B Eklund 17B (NRP)
KEGG pathway cbk00760
Class: Metabolism > Metabolism of cofactors and vitamins
